Cardiolipin Biosynthesis CL(11:0/a-21:0/23:0/i-24:0) (SMP0260999, PW262793)

Organism: Mus musculus
Category: Metabolite Pathway / Metabolic
Propagated by homology from PW188293

Summary:
Cardiolipin (CL) is an important component of the inner mitochondrial membrane where it constitutes about 20% of the total lipid composition. It is essential for the optimal function of numerous enzymes that are involved in mitochondrial energy metabolism (Wikipedia). Cardiolipin biosynthesis occurs mainly in the mitochondria, but there also exists an alternative synthesis route for CDP-diacylglycerol that takes place in the endoplasmic reticulum. This second route may supplement this pathway. All membrane-localized enzymes are coloured dark green in the image. First, dihydroxyacetone phosphate (or glycerone phosphate) from glycolysis is used by the cytosolic enzyme glycerol-3-phosphate dehydrogenase [NAD(+)] to synthesize sn-glycerol 3-phosphate. Second, the mitochondrial outer membrane enzyme glycerol-3-phosphate acyltransferase esterifies an acyl-group to the sn-1 position of sn-glycerol 3-phosphate to form 1-acyl-sn-glycerol 3-phosphate (lysophosphatidic acid or LPA). Third, the enzyme 1-acyl-sn-glycerol-3-phosphate acyltransferase converts LPA into phosphatidic acid (PA or 1,2-diacyl-sn-glycerol 3-phosphate) by esterifying an acyl-group to the sn-2 position of the glycerol backbone. PA is then transferred to the inner mitochondrial membrane to continue cardiolipin synthesis. Fourth, magnesium-dependent phosphatidate cytidylyltransferase catalyzes the conversion of PA into CDP-diacylglycerol. Fifth, CDP-diacylglycerol--glycerol-3-phosphate 3-phosphatidyltransferase synthesizes phosphatidylglycerophosphate (PGP). Sixth, phosphatidylglycerophosphatase and protein-tyrosine phosphatase dephosphorylates PGP to form phosphatidylglycerol (PG). Last, cardiolipin synthase catalyzes the synthesis of cardiolipin by transferring a phosphatidyl group from a second CDP-diacylglycerol to PG. It requires a divalent metal cation cofactor.

References:
PMID 3027100, PMID 3755721, PMID 3015943, PMID 1721057, PMID 16682971, PMID 16141072